AGORA2 Pseudomonas fluorescens A506: Respiration
Organism: Pseudomonas fluorescens A506
21 reactions and 19 genes.
Reactions are grouped by the subsystem they have in other AGORA2 strains.

- ADP [cytoplasm] + 4 H+ [periplasm] + phosphate [cytoplasm] → ATP [cytoplasm] + H2O [cytoplasm] + 3 H+ [cytoplasm]. ATP synthase (four protons for one ATP), periplasmatic, no gene assigned.
- 2 Ferrocytochrome C + 2 H+ + 0.5 O2 → 2 Ferricytochrome c + H2O in the cytoplasm. cytochrome-c oxidase (2 protons) (EC 1.9.3.1), encoded by PFLA506_RS00290 or PFLA506_RS19085 or PFLA506_RS19105 or PFLA506_RS00295 or PFLA506_RS19100 or PFLA506_RS19080 or PFLA506_RS19075 or PFLA506_RS19095 or PFLA506_RS19090 or PFLA506_RS19070 or PFLA506_RS00305. MetaNetX MNXR68605.
- 2 Ferrocytochrome C [cytoplasm] + 6 H+ [cytoplasm] + 0.5 O2 [cytoplasm] → 2 Ferricytochrome c [cytoplasm] + H2O [cytoplasm] + 4 H+ [periplasm]. cytochrome-c oxidase (H+/e- = 2), periplasmatic, no gene assigned.
- 2 H+ [cytoplasm] + 0.5 O2 [cytoplasm] + Ubiquinol-8 [cytoplasm] → H2O [cytoplasm] + 2 H+ [periplasm] + Ubiquinone-8 [cytoplasm]. cytochrome oxidase bd (ubiquinol-8: 2 protons), periplasmatic, no gene assigned.
- Reduced FMN + Isethionic acid + O2 → FMN + glycolaldehyde + H2O + H+ + Sulfite in the cytoplasm. FMNH2-dependent monooxygenase (EC 1.14.14.5), encoded by PFLA506_RS25450. MetaNetX MNXR82815.
- Reduced FMN + methanesulfonate + O2 → formaldehyde + FMN + H2O + H+ + Sulfite in the cytoplasm. FMNH2-dependent monooxygenase (methanesulfonate) (EC 1.14.14.34, 1.14.14.5, 1.14.14.), encoded by PFLA506_RS25450. MetaNetX MNXR82816.
- ethanesulfonate + Reduced FMN + O2 → Acetaldehyde + FMN + H2O + H+ + Sulfite in the cytoplasm. FMNH2-dependent monooxygenase (ethanesulfonate), encoded by PFLA506_RS25450. MetaNetX MNXR82817.
- butanesulfonate + Reduced FMN + O2 → Butanal + FMN + H2O + H+ + Sulfite in the cytoplasm. FMNH2-dependent monooxygenase (butanesulfonate) (EC 1.14.14.5), encoded by PFLA506_RS25450. MetaNetX MNXR82818.
- Reduced FMN + hexanesulfonate + O2 → FMN + H2O + H+ + hexanal + Sulfite in the cytoplasm. FMN-dependent monooxygenase (hexanesulfonate), encoded by PFLA506_RS25450. MetaNetX MNXR94327.
- Reduced FMN + O2 + sulfoacetate → FMN + glyoxylate + H2O + H+ + Sulfite in the cytoplasm. FMNH2-dependent monooxygenase (sulfoacetate), encoded by PFLA506_RS25450. MetaNetX MNXR82820.
- Reduced ferredoxin + NADP+ ⇌ Oxidized ferredoxin + H+ + NADPH in the cytoplasm. ferredoxin oxidoreductase (EC 1.18.1.2), encoded by PFLA506_RS05805 or PFLA506_RS22915. MetaNetX MNXR2293.
- Hydrogen [cytoplasm] + 2 H+ [cytoplasm] + Ubiquinone-8 [cytoplasm] → 2 H+ [periplasm] + Ubiquinol-8 [cytoplasm]. hydrogenase (ubiquinone-8: 2 protons), periplasmatic, no gene assigned.
- H+ + NADH + Ubiquinone-8 → NAD+ + Ubiquinol-8 in the cytoplasm. NADH dehydrogenase (ubiquinone-8 ) (EC 1.6.5.3), encoded by PFLA506_RS15445 or PFLA506_RS03855. MetaNetX MNXR83430.
- 4.5 H+ [cytoplasm] + NADH [cytoplasm] + Ubiquinone-8 [cytoplasm] → 3.5 H+ [periplasm] + NAD+ [cytoplasm] + Ubiquinol-8 [cytoplasm]. NADH dehydrogenase (ubiquinone-8 & 3.5 protons), periplasmatic, no gene assigned.
- 2-Demethylmenaquinone 8 + H+ + NADH → 2-Demethylmenaquinol 8 + NAD+ in the cytoplasm. NADH dehydrogenase (demethylmenaquinone-8 & 0 protons) (EC 1.6.5.3), encoded by PFLA506_RS03855 or PFLA506_RS15445. MetaNetX MNXR26765.
- 2 H+ [cytoplasm] + Nitrate [cytoplasm] + Ubiquinol-8 [cytoplasm] → H2O [cytoplasm] + 2 H+ [periplasm] + Nitrite [cytoplasm] + Ubiquinone-8 [cytoplasm]. Nitrate reductase (Ubiquinol-8), periplasmatic, no gene assigned.
- 5 H+ + 3 NADH + Nitrite → 2 H2O + 3 NAD+ + Ammonium in the cytoplasm. nitrite Reductase (NADH) (EC 1.7.1.15), encoded by PFLA506_RS19325 and PFLA506_RS19335 and PFLA506_RS19330. MetaNetX MNXR83471.
- 5 H+ + 3 NADPH + Nitrite → 2 H2O + 3 NADP+ + Ammonium in the cytoplasm. Nitrite reductase (NADP) (EC 1.7.1.4), encoded by PFLA506_RS19325 or PFLA506_RS19330. MetaNetX MNXR83472.
- 2 H+ [cytoplasm] + Menaquinol 8 [cytoplasm] + 0.5 O2 [cytoplasm] → H2O [cytoplasm] + 2 H+ [periplasm] + Menaquinone 8 [cytoplasm]. cytochrome oxidase bd (menaquinol-8: 2 protons), periplasmatic, no gene assigned.
- H+ + Menaquinone 8 + NADH → Menaquinol 8 + NAD+ in the cytoplasm. NADH dehydrogenase (menaquinone-8 & 0 protons) (EC 1.6.5.3), encoded by PFLA506_RS03855 or PFLA506_RS15445. MetaNetX MNXR83428.
- 2 H+ [cytoplasm] + Menaquinol 8 [cytoplasm] + Nitrate [cytoplasm] → H2O [cytoplasm] + 2 H+ [periplasm] + Menaquinone 8 [cytoplasm] + Nitrite [cytoplasm]. Nitrate reductase (Menaquinol-8), periplasmatic, no gene assigned.

Genes: PFLA506_RS00290, PFLA506_RS19085, PFLA506_RS19105, PFLA506_RS00295, PFLA506_RS19100, PFLA506_RS19080, PFLA506_RS19075, PFLA506_RS19095, PFLA506_RS19090, PFLA506_RS19070, PFLA506_RS00305, PFLA506_RS25450, PFLA506_RS05805, PFLA506_RS22915, PFLA506_RS03855, PFLA506_RS15445, PFLA506_RS19325, PFLA506_RS19335, PFLA506_RS19330